One subsystem of AGORA 1.03 Cellulosilyticum lentocellum DSM 5427, a genome-scale metabolic model of Cellulosilyticum lentocellum DSM 5427: 4 reactions and 7 genes.

reaction | equation | compartment | EC | gene rule | PMID
Alanyl Aminopeptidase (Cys-Gly) | L-cysteinylglycine + H2O → L-cysteine + Glycine | cytosol | 3.4.11.1, 3.4.11.2, 3.4.11.23 | (g.2732.peg.3138 or g.2732.peg.874) or g.2732.peg.1985 or g.2732.peg.3679 or g.2732.peg.207 | -
Gamma-Glutamylcysteine Synthetase | ATP + L-cysteine + L-glutamate(1-) → ADP + gamma-L-Glutamyl-L-cysteine + H+ + phosphate | cytosol | 6.3.2.2 | g.2732.peg.2990 | -
Glutathione Synthetase | ATP + gamma-L-Glutamyl-L-cysteine + Glycine → ADP + Reduced glutathione + H+ + phosphate | cytosol | 6.3.2.3 | g.2732.peg.2990 | -
5-Oxoproline Amidohydrolase (ATP-Hydrolysing) (Ir) | 5-oxoprolinate + ATP + 2 H2O → ADP + L-glutamate(1-) + H+ + phosphate | cytosol | - | g.2732.peg.1307 | -

Subsystem: Glutathione metabolism